Organism: Escherichia coli (strain K12 / MC4100 / BW2952)
Category: Metabolite Pathway / Metabolic
Propagated by homology from SMP0631137

Description:
Phospholipids are membrane components in E. coli. The major phospholipids of E. coli are phosphatidylethanolamine, phosphatidylglycerol, and cardiolipin. All phospholipids contain sn-glycerol-3-phosphate esterified with fatty acids at the sn-1 and sn-2 positions. The reaction starts from a glycerone phosphate (dihydroxyacetone phosphate) produced in glycolysis. The glycerone phosphate is transformed into an sn-glycerol 3-phosphate (glycerol 3 phosphate) by NADPH-driven glycerol-3-phosphate dehydrogenase. sn-Glycerol 3-phosphate is transformed to a 1-acyl-sn-glycerol 3-phosphate (lysophosphatidic acid). This can be achieved by an sn-glycerol-3-phosphate acyltransferase that interacts either with a long-chain acyl-CoA or with an acyl-[acp]. The 1-acyl-sn-glycerol 3-phosphate is transformed into a 1,2-diacyl-sn-glycerol 3-phosphate (phosphatidic acid) through a 1-acylglycerol-3-phosphate O-acyltransferase. This compound is then converted into a CPD-diacylglycerol through a CTP phosphatidate cytididyltransferase. CPD-diacylglycerol can be transformed either into an L-1-phosphatidylserine or an L-1-phosphatidylglycerol-phosphate through a phosphatidylserine synthase or a phosphatidylglycerophosphate synthase, respectively. The L-1-phosphatidylserine transforms into L-1-phosphatidylethanolamine through a phosphatidylserine decarboxylase. On the other hand, L-1-phosphatidylglycerol-phosphate gets transformed into an L-1-phosphatidyl-glycerol through a phosphatidylglycerophosphatase. These 2 products combine to produce a cardiolipin and an ethanolamine. The L-1 phosphatidyl-glycerol can also interact with cardiolipin synthase resulting in a glycerol and a cardiolipin.

Pathway: Cardiolipin Biosynthesis CL(17:0/19:0/17:0/19:0) (SMP0669679)